AGORA2 Escherichia coli KTE35: Tryptophan metabolism
Organism: Escherichia coli KTE35
18 reactions and 28 genes.

reaction | equation | compartment | EC | gene rule | PMID
5-Hydroxy-L-Tryptophan Decarboxy-Lyase | 5-hydroxy-L-tryptophan + H+ → CO2 + Serotonin | cytosol | 4.1.1.28 | WC3_RS00060 or WP_001005586.1 | -
5-Hydroxykynurenamine Decarboxy-Lyase | 5-hydroxykynurenine + H+ → 5-Hydroxykynurenamine + CO2 | cytosol | 4.1.1.28 | WP_001005586.1 or WC3_RS00060 | -
Acetyl Coenzyme A C-Acetyltransferase | 2 Acetyl-CoA ⇌ Acetoacetyl-CoA + CoA | cytosol | 2.3.1.9 | (WC3_RS08330 or WP_000438725.1 or WC3_RS00575 or WC3_RS17935 or WP_000531952.1) or (WC3_RS08330 or WP_000656030.1 or WP_000786547.1 or WC3_RS06075 or WC3_RS17935 or WC3_RS00575) | -
anthranilate synthase | chorismate + L-glutamine → anthranilate + L-glutamate + H+ + Pyruvate | cytosol | 4.1.3.27 | 1169320.3.1422_1.peg or 1169320.3.2240_1.peg | -
anthranilate phosphoribosyltransferase | anthranilate + 5-Phospho-alpha-D-ribose 1-diphosphate → Diphosphate + N-(5-Phospho-D-ribosyl)anthranilate | cytosol | 2.4.2.18 | 1169320.3.1421_5.peg | -
phosphoribosylanthranilate isomerase | N-(5-Phospho-D-ribosyl)anthranilate ⇌ 1-(2-Carboxyphenylamino)-1-deoxy-D-ribulose 5-phosphate | cytosol | 5.3.1.24 | 1169320.3.1420_9_6.peg | -
indole-3-glycerol-phosphate synthase | 1-(2-Carboxyphenylamino)-1-deoxy-D-ribulose 5-phosphate + H+ → C-(3-Indolyl)-glycerol 3-phosphate + CO2 + H2O | cytosol | 4.1.1.48 | 1169320.3.1420_9_6.peg | -
tryptophan synthase (indoleglycerol phosphate) | C-(3-Indolyl)-glycerol 3-phosphate + L-serine → Glyceraldehyde 3-phosphate + H2O + L-tryptophan | cytosol | 4.2.1.20 | 1169320.3.1418_10.peg or 1169320.3.1419_11.peg | -
(1S,2R)-1-C-(indol-3-yl)glycerol 3-phosphate | C-(3-Indolyl)-glycerol 3-phosphate ⇌ Glyceraldehyde 3-phosphate + Indole | cytosol | 4.2.1.20 | (WC3_RS16220 and WC3_RS16225) or WC3_RS19855 | -
tryptophan synthase (indole) | Indole + L-serine → H2O + L-tryptophan | cytosol | 4.2.1.122, 4.2.1.20 | (WC3_RS16225 and WC3_RS16220) or WC3_RS19855 | -
L-Tryptophan Decarboxy-Lyase | H+ + L-tryptophan → CO2 + Tryptamine | cytosol | 4.1.1.28 | WC3_RS00060 or WP_001005586.1 | -
Tryptophan 2-monooxygenase | O2 + L-tryptophan → CO2 + H2O + Indole-3-acetamide | cytosol | 1.13.12.3 | - | -
Tryptophanase (L-tryptophan) irreversible | H2O + L-tryptophan → Indole + Ammonium + Pyruvate | cytosol | - | - | -
anthranilate synthase 2 | chorismate + Ammonium → anthranilate + H2O + H+ + Pyruvate | cytosol | 4.1.3.27 | (WC3_RS16205 and WC3_RS16210) or (WC3_RS20020 or WP_000052206.1) | -
5-(2-Formylethyl)-4,6-dihydroxypicolinate: NADP+ Oxidoreductase | 5-(beta-Formylethyl)-4,6-dihydroxypicolinate + H2O + NADP+ ⇌ 5-(beta-Carboxyethyl)-4,6-dihydroxypicolinate + 2 H+ + NADPH | cytosol | - | WC3_RS02890 or WP_000799956.1 | -
5-(2-Formylethyl)-4,6-dihydroxypicolinate: NAD+ Oxidoreductase | 5-(beta-Formylethyl)-4,6-dihydroxypicolinate + H2O + NAD+ ⇌ 5-(beta-Carboxyethyl)-4,6-dihydroxypicolinate + 2 H+ + NADH | cytosol | - | WP_000799956.1 or WC3_RS02890 | -
Catalase | 2 3-hydroxyanthranilate + 4 O2 → Cinnavalininate + 2 Hydrogen peroxide + 4 H+ + 2 superoxide | cytosol | 1.11.1.6 | WC3_RS13850 or WC3_RS00285 | -
Picolinic Acid Decarboxylase | cis,cis-2-amino-3-(3-oxoprop-1-enyl)but-2-enedioate + H+ → 2-aminomuconate 6-semialdehyde(1-) + CO2 | cytosol | 4.1.1.45 | WP_001265681.1 | -

Genes: WC3_RS00060, WP_001005586.1, WC3_RS08330, WP_000438725.1, WC3_RS00575, WC3_RS17935, WP_000531952.1, WP_000656030.1, WP_000786547.1, WC3_RS06075, 1169320.3.1421_5.peg, 1169320.3.1422_1.peg, 1169320.3.2240_1.peg, WC3_RS16205, WC3_RS16210, WC3_RS20020, WP_000052206.1, WC3_RS02890, WP_000799956.1, WC3_RS13850, WC3_RS00285, 1169320.3.1420_9_6.peg, WP_001265681.1, 1169320.3.1418_10.peg, 1169320.3.1419_11.peg, WC3_RS16225, WC3_RS16220, WC3_RS19855